# Carbon metabolism - Desulfurococcus mucosus
KEGG pathway dmu01200
Organism: Desulfurococcus mucosus (Prokaryotes > Archaea > Thermoproteota > Desulfurococcus)
The steps and any description are KEGG's general ones. This genome's genes are matched to them by orthology.
Only part of this genome's gene assignments is listed here.
Class: Pathway map

Carbon metabolism is the most basic aspect of life. This map presents an overall view of central carbon metabolism, where the number of carbons is shown for each compound denoted by a circle, excluding a cofactor (CoA, CoM, THF, or THMPT) that is replaced by an asterisk. The map contains carbon utilization pathways of glycolysis (map00010), pentose phosphate pathway (map00030), and citrate cycle (map00020), and six known carbon fixation pathways (map00710 and map00720) as well as some pathways of methane metabolism (map00680). The six carbon fixation pathways are: (1) reductive pentose phosphate cycle (Calvin cycle) in plants and cyanobacteria that perform oxygenic photosynthesis, (2) reductive citrate cycle in photosynthetic green sulfur bacteria and some chemolithoautotrophs, (3) 3-hydroxypropionate bi-cycle in photosynthetic green nonsulfur bacteria, two variants of 4-hydroxybutyrate pathways in Crenarchaeota called (4) hydroxypropionate-hydroxybutyrate cycle and (5) dicarboxylate-hydroxybutyrate cycle, and (6) reductive acetyl-CoA pathway in methanogenic bacteria.

[Glycolysis, core module involving three-carbon compounds (module M00002, complete in this genome)]
Step 1: Glycerone phosphate <=> D-Glyceraldehyde 3-phosphate. D-Glyceraldehyde 3-phosphate <=> Glycerone phosphate (R01015, EC 5.3.1.1). Catalysed by triosephosphate isomerase (TIM): Desmu_1238.
Step 2: D-Glyceraldehyde 3-phosphate <=> 3-Phospho-D-glyceroyl phosphate. D-Glyceraldehyde 3-phosphate + Orthophosphate + NAD+ <=> 3-Phospho-D-glyceroyl phosphate + NADH + H+ (R01061, EC 1.2.1.59). Catalysed by glyceraldehyde-3-phosphate dehydrogenase (NAD(P)+) (phosphorylating): Desmu_0845. Alternatively: D-Glyceraldehyde 3-phosphate + Orthophosphate + NADP+ <=> 3-Phospho-D-glyceroyl phosphate + NADPH + H+ (R01063, EC 1.2.1.59). Catalysed by glyceraldehyde-3-phosphate dehydrogenase (NAD(P)+) (phosphorylating): Desmu_0845.
Step 3: 3-Phospho-D-glyceroyl phosphate <=> 3-Phospho-D-glycerate. ATP + 3-Phospho-D-glycerate <=> ADP + 3-Phospho-D-glyceroyl phosphate (R01512, EC 2.7.2.3). Catalysed by phosphoglycerate kinase: Desmu_0844.
* Alternative to steps 2-3: D-Glyceraldehyde 3-phosphate => 3-Phospho-D-glycerate. D-Glyceraldehyde 3-phosphate + H2O + 2 Oxidized ferredoxin <=> 3-Phospho-D-glycerate + 2 H+ + 2 Reduced ferredoxin (R07159, EC 1.2.7.6). Catalysed by glyceraldehyde-3-phosphate dehydrogenase (ferredoxin): Desmu_0616.
Step 4: 3-Phospho-D-glycerate <=> 2-Phospho-D-glycerate. 2-Phospho-D-glycerate <=> 3-Phospho-D-glycerate (R01518, EC 5.4.2.12). Catalysed by 2,3-bisphosphoglycerate-independent phosphoglycerate mutase: Desmu_0745.
Step 5: 2-Phospho-D-glycerate <=> Phosphoenolpyruvate. 2-Phospho-D-glycerate <=> Phosphoenolpyruvate + H2O (R00658, EC 4.2.1.11). Catalysed by enolase 1/2/3: Desmu_1040.
Step 6: Phosphoenolpyruvate => Pyruvate. ATP + Pyruvate <=> ADP + Phosphoenolpyruvate (R00200, EC 2.7.1.40). Catalysed by pyruvate kinase: Desmu_1237.

[Glycine cleavage system (module M00621, complete in this genome)]
Step 1: Glycine + Lipoylprotein <=> [Protein]-S8-aminomethyldihydrolipoyllysine + CO2 (R03425, EC 1.4.4.2). Catalysed by glycine cleavage system P protein (glycine dehydrogenase) subunit 1: Desmu_0679; glycine cleavage system P protein (glycine dehydrogenase) subunit 2: Desmu_0678.
Step 2: [Protein]-S8-aminomethyldihydrolipoyllysine + Tetrahydrofolate <=> Dihydrolipoylprotein + 5,10-Methylenetetrahydrofolate + Ammonia (R04125, EC 2.1.2.10). Catalysed by glycine cleavage system T protein (aminomethyltransferase): Desmu_0680.
Step 3: Dihydrolipoylprotein => Lipoylprotein. Dihydrolipoylprotein + NAD+ <=> Lipoylprotein + NADH + H+ (R03815, EC 1.8.1.4). Catalysed by dihydrolipoyl dehydrogenase: Desmu_0677.
Step 4: From the substrate of step 2: Glycine + Tetrahydrofolate => Ammonia + 5,10-Methylenetetrahydrofolate. Glycine + Tetrahydrofolate + NAD+ <=> 5,10-Methylenetetrahydrofolate + Ammonia + CO2 + NADH + H+ (R01221, EC 1.4.1.27). Catalysed by glycine cleavage system P protein (glycine dehydrogenase) subunit 1: Desmu_0679; glycine cleavage system P protein (glycine dehydrogenase) subunit 2: Desmu_0678; dihydrolipoyl dehydrogenase: Desmu_0677; glycine cleavage system T protein (aminomethyltransferase): Desmu_0680.

[Serine biosynthesis, glycerate-3P => serine (module M00020, complete in this genome)]
Step 1: 3-Phospho-D-glycerate => 3-Phosphonooxypyruvate. 3-Phospho-D-glycerate + NAD+ <=> 3-Phosphonooxypyruvate + NADH + H+ (R01513, EC 1.1.1.95). Catalysed by D-3-phosphoglycerate dehydrogenase / 2-oxoglutarate reductase: Desmu_0905.
Step 2: 3-Phosphonooxypyruvate => O-Phospho-L-serine. O-Phospho-L-serine + 2-Oxoglutarate <=> 3-Phosphonooxypyruvate + L-Glutamate (R04173, EC 2.6.1.52). Catalysed by phosphoserine transaminase: Desmu_0906.
Step 3: O-Phospho-L-serine => L-Serine. O-Phospho-L-serine + H2O <=> L-Serine + Orthophosphate (R00582, EC 3.1.3.3). Catalysed by phosphoserine phosphatase: Desmu_0859.

[Pentose phosphate pathway, archaea, fructose-6P => ribose-5P (module M00580, complete in this genome)]
Step 1: D-Fructose 6-phosphate <=> D-arabino-Hex-3-ulose 6-phosphate. D-arabino-Hex-3-ulose 6-phosphate <=> D-Fructose 6-phosphate (R05339, EC 5.3.1.27). Catalysed by 6-phospho-3-hexuloisomerase: Desmu_0950.
Step 2: D-arabino-Hex-3-ulose 6-phosphate <=> D-Ribulose 5-phosphate. D-Ribulose 5-phosphate + Formaldehyde <=> D-arabino-Hex-3-ulose 6-phosphate (R05338, EC 4.1.2.43). Catalysed by 3-hexulose-6-phosphate synthase: Desmu_0149.
Step 3: D-Ribulose 5-phosphate <=> D-Ribose 5-phosphate. D-Ribose 5-phosphate <=> D-Ribulose 5-phosphate (R01056, EC 5.3.1.6). Catalysed by ribose 5-phosphate isomerase A: Desmu_0723; ribose 5-phosphate isomerase B: Desmu_0022.

[Glycolysis (Embden-Meyerhof pathway), glucose => pyruvate (module M00001, partly present)]
Step 1: alpha-D-Glucose => alpha-D-Glucose 6-phosphate. ATP + alpha-D-Glucose <=> ADP + alpha-D-Glucose 6-phosphate (R01786, EC 2.7.1.2). Catalysed by glucokinase: Desmu_0595.
Step 2: alpha-D-Glucose 6-phosphate <=> D-Fructose 6-phosphate (R13199, EC 5.3.1.9). Catalysed by glucose/mannose-6-phosphate isomerase: Desmu_0068.
Step 3: D-Fructose 6-phosphate => D-Fructose 1,6-bisphosphate. Reaction R00756 or R05805.
Step 4: D-Fructose 1,6-bisphosphate <=> Glycerone phosphate + D-Glyceraldehyde 3-phosphate (R01068, EC 4.1.2.13). Catalysed by fructose 1,6-bisphosphate aldolase/phosphatase: fructose-bisphosphate aldolase (Desmu_1239); fructose-bisphosphate aldolase, class I: Desmu_0358.
Step 5: Glycerone phosphate <=> D-Glyceraldehyde 3-phosphate. Reaction R01015 (Desmu_1238), as in step 1 of module M00002.
Step 6: D-Glyceraldehyde 3-phosphate <=> 3-Phospho-D-glyceroyl phosphate. Reaction R01061 (Desmu_0845), as in step 2 of module M00002. Alternatively: Reaction R01063 (Desmu_0845), as in step 2 of module M00002.
Step 7: 3-Phospho-D-glyceroyl phosphate <=> 3-Phospho-D-glycerate. Reaction R01512 (Desmu_0844), as in step 3 of module M00002.
* Alternative to steps 6-7: D-Glyceraldehyde 3-phosphate => 3-Phospho-D-glycerate. Reaction R07159 (Desmu_0616), as in the alternative to steps 2-3 of module M00002.
Step 8: 3-Phospho-D-glycerate <=> 2-Phospho-D-glycerate. Reaction R01518 (Desmu_0745), as in step 4 of module M00002.
Step 9: 2-Phospho-D-glycerate <=> Phosphoenolpyruvate. Reaction R00658 (Desmu_1040), as in step 5 of module M00002.
Step 10: Phosphoenolpyruvate => Pyruvate. Reaction R00200 (Desmu_1237), as in step 6 of module M00002.

[Further reactions]
* Acetyl-CoA => Malonyl-CoA. ATP + Acetyl-CoA + HCO3- <=> ADP + Orthophosphate + Malonyl-CoA (R00742, EC 6.4.1.2). Catalysed by biotin carboxyl carrier protein: Desmu_0387.
* Propanoyl-CoA => (S)-Methylmalonyl-CoA. ATP + Propanoyl-CoA + HCO3- <=> ADP + Orthophosphate + (S)-Methylmalonyl-CoA (R01859, EC 6.4.1.3). Catalysed by biotin carboxyl carrier protein: Desmu_0387.
* Acetoacetyl-CoA <=> Acetyl-CoA. 2 Acetyl-CoA <=> CoA + Acetoacetyl-CoA (R00238, EC 2.3.1.9). Catalysed by acetyl-CoA C-acetyltransferase: Desmu_0383.
* Acetyl-CoA <=> Pyruvate. 2 Reduced ferredoxin + Acetyl-CoA + CO2 + 2 H+ <=> 2 Oxidized ferredoxin + Pyruvate + CoA (R01196, EC 1.2.7.1, 1.2.7.11). Catalysed by pyruvate ferredoxin oxidoreductase alpha subunit: Desmu_0331, Desmu_1191; pyruvate ferredoxin oxidoreductase beta subunit: Desmu_0332, Desmu_1192; pyruvate ferredoxin oxidoreductase delta subunit: Desmu_0330, Desmu_1190; pyruvate ferredoxin oxidoreductase gamma subunit: Desmu_0329, Desmu_1189; 2-oxoglutarate/2-oxoacid ferredoxin oxidoreductase subunit alpha: Desmu_0318; 2-oxoglutarate/2-oxoacid ferredoxin oxidoreductase subunit beta: Desmu_0319.
* Pyruvate => Phosphoenolpyruvate. ATP + Pyruvate + H2O <=> AMP + Phosphoenolpyruvate + Orthophosphate (R00199, EC 2.7.9.2). Catalysed by pyruvate, water dikinase: Desmu_0503.
* Succinate <=> Succinyl-CoA. ATP + Succinate + CoA <=> ADP + Orthophosphate + Succinyl-CoA (R00405, EC 6.2.1.5). Catalysed by succinyl-CoA synthetase alpha subunit: Desmu_1054; succinyl-CoA synthetase beta subunit: Desmu_1055.
* CO2 + D-Ribulose 1,5-bisphosphate => 3-Phospho-D-glycerate. D-Ribulose 1,5-bisphosphate + CO2 + H2O <=> 2 3-Phospho-D-glycerate (R00024, EC 4.1.1.39). Catalysed by ribulose-bisphosphate carboxylase large chain: Desmu_1141.
* D-Fructose 1,6-bisphosphate => D-Fructose 6-phosphate. D-Fructose 1,6-bisphosphate + H2O <=> D-Fructose 6-phosphate + Orthophosphate (R00762, EC 3.1.3.11). Catalysed by fructose 1,6-bisphosphate aldolase/phosphatase: fructose-bisphosphate aldolase.
* D-Erythrose 4-phosphate + Glycerone phosphate => Sedoheptulose 1,7-bisphosphate. Sedoheptulose 1,7-bisphosphate <=> Glycerone phosphate + D-Erythrose 4-phosphate (R01829, EC 4.1.2.13). Catalysed by fructose-bisphosphate aldolase, class I: Desmu_0358.
* Pyruvate => Oxaloacetate. ATP + Pyruvate + HCO3- <=> ADP + Orthophosphate + Oxaloacetate (R00344, EC 6.4.1.1). Catalysed by pyruvate carboxylase subunit B: Desmu_0726.
* Succinyl-CoA <=> 2-Oxoglutarate. 2 Reduced ferredoxin + Succinyl-CoA + CO2 + 2 H+ <=> 2 Oxidized ferredoxin + 2-Oxoglutarate + CoA (R01197, EC 1.2.7.11, 1.2.7.3). Catalysed by 2-oxoglutarate/2-oxoacid ferredoxin oxidoreductase subunit alpha: Desmu_0318; 2-oxoglutarate/2-oxoacid ferredoxin oxidoreductase subunit beta: Desmu_0319; 2-oxoglutarate ferredoxin oxidoreductase subunit delta: Desmu_0317; 2-oxoglutarate ferredoxin oxidoreductase subunit gamma: Desmu_0320.
* D-Ribulose 1,5-bisphosphate => 2-Phosphoglycolate + 3-Phospho-D-glycerate. D-Ribulose 1,5-bisphosphate + Oxygen <=> 3-Phospho-D-glycerate + 2-Phosphoglycolate (R03140, EC 4.1.1.39). Catalysed by ribulose-bisphosphate carboxylase large chain: Desmu_1141.
* Glycine => L-Serine. 5,10-Methylenetetrahydrofolate + Glycine + H2O <=> Tetrahydrofolate + L-Serine (R00945, EC 2.1.2.1). Catalysed by glycine hydroxymethyltransferase: Desmu_0681.
* O-Acetyl-L-serine + Hydrogen sulfide => L-Cysteine. O-Acetyl-L-serine + Hydrogen sulfide <=> L-Cysteine + Acetate (R00897, EC 2.5.1.47). Catalysed by cysteine synthase: Desmu_0783.
* D-Ribose 5-phosphate <=> 5-Phospho-alpha-D-ribose 1-diphosphate. ATP + D-Ribose 5-phosphate <=> AMP + 5-Phospho-alpha-D-ribose 1-diphosphate (R01049, EC 2.7.6.1). Catalysed by ribose-phosphate pyrophosphokinase: Desmu_0589.
* 2-Oxoglutarate <=> L-Glutamate. L-Glutamate + NADP+ + H2O <=> 2-Oxoglutarate + Ammonia + NADPH + H+ (R00248, EC 1.4.1.3). Catalysed by glutamate dehydrogenase (NAD(P)+): Desmu_0146.
* D-Glyceraldehyde => D-Glycerate. D-Glyceraldehyde + H2O + Oxidized ferredoxin <=> D-Glycerate + H+ + Reduced ferredoxin (R08571, EC 1.2.7.5). Catalysed by aldehyde:ferredoxin oxidoreductase: Desmu_0114.
* Pyruvate => Acetyl-CoA. Pyruvate + CoA + NAD+ <=> Acetyl-CoA + CO2 + NADH + H+ (R00209, EC 1.2.1.104). Catalysed by dihydrolipoyl dehydrogenase: Desmu_0677.
* D-Glyceraldehyde 3-phosphate => 3-Phospho-D-glycerate. D-Glyceraldehyde 3-phosphate + NADP+ + H2O <=> 3-Phospho-D-glycerate + NADPH + H+ (R01058, EC 1.2.1.90). Catalysed by glyceraldehyde-3-phosphate dehydrogenase [NAD(P)+]: Desmu_1044.
* D-Glyceraldehyde 3-phosphate => 3-Phospho-D-glycerate. D-Glyceraldehyde 3-phosphate + NAD+ + H2O <=> 3-Phospho-D-glycerate + NADH + H+ (R10860, EC 1.2.1.90). Catalysed by glyceraldehyde-3-phosphate dehydrogenase [NAD(P)+]: Desmu_1044.
* 2-Oxoglutarate => Succinyl-CoA. 2-Oxoglutarate + CoA + NAD+ <=> Succinyl-CoA + CO2 + NADH + H+ (R08549, EC 1.2.1.105). Catalysed by dihydrolipoyl dehydrogenase: Desmu_0677.
* alpha-D-Glucose 6-phosphate <=> beta-D-Fructose 6-phosphate (R02740, EC 5.3.1.9). Catalysed by glucose/mannose-6-phosphate isomerase: Desmu_0068.
* Ammonia => Carbamoyl phosphate. ATP + Ammonia + HCO3- <=> ADP + Carbamoyl phosphate + H2O (R00150, EC 2.7.2.2). Catalysed by carbamate kinase: Desmu_0159.

[Modules complete in this genome]
* Serine biosynthesis, glycerate-3P => serine (M00020)
* Glycolysis, core module involving three-carbon compounds (M00002)
* PRPP biosynthesis, ribose-5P => PRPP (M00005)
* Glycine cleavage system (M00621)
* Pentose phosphate pathway, archaea, fructose-6P => ribose-5P (M00580)
* Pyruvate oxidation, pyruvate => acetyl-CoA (M00307)
